A KEGG organism pathway
Organism: Yersinia enterocolitica subsp. palearctica 105.5R(r) (serotype:O:9) (Prokaryotes > Bacteria > Enterobacteria > Yersinia)
Projected from a reference pathway through KEGG orthologs, so not all of it need apply to this organism.

Reactions:
  L-Methionine => S-Adenosyl-L-methionine. Orthophosphate + Diphosphate + S-Adenosyl-L-methionine <=> ATP + L-Methionine + H2O (R00177, EC 2.5.1.6). Catalysed by S-adenosylmethionine synthetase: YE105_C3178.
  3-Dehydroshikimate => 3,5-Dehydroshikimate. 3-Dehydroshikimate + NADP+ <=> 3,5-Dehydroshikimate + NADPH + H+ (R12885, EC 1.1.1.25). Catalysed by shikimate dehydrogenase: YE105_C3602.

This pathway is Biosynthesis of various plant secondary metabolites - Yersinia enterocolitica subsp. palearctica 105.5R(r) (serotype:O:9).
KEGG pathway yep00999
Class: Metabolism > Biosynthesis of other secondary metabolites
